SRR9206394.asm1 (Gibbons-Lab/2021_microbiome_course_data): Metabolite Repair
Organism: an organism or community that the file does not name
8 reactions and 2 genes.
The model file names no subsystems; reactions are grouped by the subsystem or pathway that their identifiers have in BiGG, VMH, KEGG or MetaCyc, so a group may be only a fragment of its pathway.

reaction | equation | compartment | EC | gene rule | PMID
NADHHR: NADH hydratase | H2O + Nicotinamide adenine dinucleotide - reduced => (R)-NADHX | cytosol | - | k141_100_284 (can also be spontaneous) | -
NADHXE: NADHX epimerase | Adenosine 5'-(3-{5-[(2S)-5-carbamoyl-2-hydroxy-3,4-dihydropyridin-1-yl]-5-deoxy-?-D-ribofuranosyl} dihydrogen diphosphate) <=> (R)-NADHX | cytosol | - | k141_100_172 | -
NADHHS: NADH hydratase | H2O + Nicotinamide adenine dinucleotide - reduced => Adenosine 5'-(3-{5-[(2S)-5-carbamoyl-2-hydroxy-3,4-dihydropyridin-1-yl]-5-deoxy-?-D-ribofuranosyl} dihydrogen diphosphate) | cytosol | - | k141_100_284 (can also be spontaneous) | -
NADHXD: NADHX dehydratase | ADP + Adenosine 5'-(3-{5-[(2S)-5-carbamoyl-2-hydroxy-3,4-dihydropyridin-1-yl]-5-deoxy-?-D-ribofuranosyl} dihydrogen diphosphate) => AMP + H+ + Nicotinamide adenine dinucleotide - reduced + Phosphate | cytosol | - | k141_100_172 | -
NADPHHR: NADPH hydratase | H2O + Nicotinamide adenine dinucleotide phosphate - reduced => (R)-NADPHX | cytosol | - | k141_100_284 (can also be spontaneous) | -
NADPHXE: NADPHX epimerase | (R)-NADPHX <=> (S)-NADPHX | cytosol | - | k141_100_172 | -
NADPHXD: NADPHX dehydratase | ADP + (S)-NADPHX => AMP + H+ + Nicotinamide adenine dinucleotide phosphate - reduced + Phosphate | cytosol | - | k141_100_172 | -
NADPHHS: NADPH hydratase | H2O + Nicotinamide adenine dinucleotide phosphate - reduced => (S)-NADPHX | cytosol | - | k141_100_284 (can also be spontaneous) | -